Nucleotide metabolism - Chlamydia suis
KEGG pathway csui01232
Organism: Chlamydia suis (Prokaryotes > Bacteria > Chlamydiota > Chlamydia)
Derived from the reference map by orthology, which does not show that the pathway is active here.
Class: Pathway map

Deoxyribonucleotide biosynthesis, ADP/GDP/CDP/UDP => dATP/dGTP/dCTP/dUTP (module M00053, complete in this genome)
(1) ADP => dADP. dADP + Thioredoxin disulfide + H2O <=> Thioredoxin + ADP (R02017, EC 1.17.4.1). Catalysed by ribonucleoside-diphosphate reductase alpha chain: nrdA (Chls_237); ribonucleoside-diphosphate reductase beta chain: nrdB (Chls_238).
(2) dADP <=> dATP. ATP + dADP <=> ADP + dATP (R01137, EC 2.7.4.6). Catalysed by nucleoside-diphosphate kinase: ndk (Chls_845).
(3) New starting compound: GDP => dGDP. dGDP + Thioredoxin disulfide + H2O <=> GDP + Thioredoxin (R02019, EC 1.17.4.1). Catalysed by ribonucleoside-diphosphate reductase alpha chain: nrdA; ribonucleoside-diphosphate reductase beta chain: nrdB.
(4) dGDP <=> dGTP. ATP + dGDP <=> ADP + dGTP (R01857, EC 2.7.4.6). Catalysed by nucleoside-diphosphate kinase: ndk.
(5) New starting compound: CDP => dCDP. dCDP + Thioredoxin disulfide + H2O <=> Thioredoxin + CDP (R02024, EC 1.17.4.1). Catalysed by ribonucleoside-diphosphate reductase alpha chain: nrdA; ribonucleoside-diphosphate reductase beta chain: nrdB.
(6) dCDP <=> dCTP. ATP + dCDP <=> ADP + dCTP (R02326, EC 2.7.4.6). Catalysed by nucleoside-diphosphate kinase: ndk.
(7) New starting compound: UDP <=> dUDP. dUDP + Thioredoxin disulfide + H2O <=> Thioredoxin + UDP (R02018, EC 1.17.4.1). Catalysed by ribonucleoside-diphosphate reductase alpha chain: nrdA; ribonucleoside-diphosphate reductase beta chain: nrdB.
(8) dUDP <=> dUTP. ATP + dUDP <=> ADP + dUTP (R02331, EC 2.7.4.6). Catalysed by nucleoside-diphosphate kinase: ndk.

Pyrimidine ribonucleotide biosynthesis, UMP => UDP/UTP,CDP/CTP (module M00052, complete in this genome)
(1) UMP <=> UDP. ATP + UMP <=> ADP + UDP (R00158, EC 2.7.4.22). Catalysed by uridylate kinase: pyrH (Chls_053).
(2) UDP <=> UTP. ATP + UDP <=> ADP + UTP (R00156, EC 2.7.4.6). Catalysed by nucleoside-diphosphate kinase: ndk.
(3) UTP => CTP. ATP + UTP + Ammonia <=> ADP + Orthophosphate + CTP (R00571, EC 6.3.4.2). Catalysed by CTP synthase: pyrG (Chls_493). Alternatively: ATP + UTP + L-Glutamine + H2O <=> ADP + Orthophosphate + CTP + L-Glutamate (R00573, EC 6.3.4.2). Catalysed by CTP synthase: pyrG.
(4) CTP <=> CDP. ATP + CDP <=> ADP + CTP (R00570, EC 2.7.4.6). Catalysed by nucleoside-diphosphate kinase: ndk.

Pyrimidine deoxyribonucleotide biosynthesis, UDP => dTTP (module M00938, partly present)
(1) UDP <=> dUDP. Reaction R02018 (nrdA, nrdB), as in step 7 of module M00053.
(2) dUDP <=> dUTP. Reaction R02331 (ndk), as in step 8 of module M00053.
(3) dUTP => dUMP. dUTP + H2O <=> dUMP + Diphosphate (R02100, EC 3.6.1.23). Catalysed by dUTP diphosphatase: dut (Chls_609).
(4) dUMP => dTMP. Reaction R02101 or R06613. No gene is listed for this step.
(5) dTMP => dTDP. ATP + dTMP <=> ADP + dTDP (R02094, EC 2.7.4.9). Catalysed by dTMP kinase: tmk (Chls_498).
(6) dTDP <=> dTTP. ATP + dTDP <=> ADP + dTTP (R02093, EC 2.7.4.6). Catalysed by nucleoside-diphosphate kinase: ndk.

Adenine ribonucleotide degradation, AMP => Urate (module M00958, partly present)
(1) AMP => IMP. Reaction R00181. No gene is listed for this step.
(2) IMP => Inosine. IMP + H2O <=> Inosine + Orthophosphate (R01126, EC 3.1.3.5). Catalysed by 5'/3'-nucleotidase: surE (Chls_530).
(3) From the substrate of step 1: AMP => Adenosine. AMP + H2O <=> Adenosine + Orthophosphate (R00183, EC 3.1.3.5). Catalysed by 5'/3'-nucleotidase: surE.
(4) Adenosine => Inosine. Adenosine + H2O <=> Inosine + Ammonia (R01560, EC 3.5.4.4). Catalysed by purine-nucleoside/S-methyl-5'-thioadenosine phosphorylase / adenosine deaminase: Multicopper_polyphenol_oxlocus_tagase (Chls_352).
(5) Inosine <=> Hypoxanthine. Inosine + Orthophosphate <=> Hypoxanthine + alpha-D-Ribose 1-phosphate (R01863, EC 2.4.2.1). Catalysed by purine-nucleoside/S-methyl-5'-thioadenosine phosphorylase / adenosine deaminase: Multicopper_polyphenol_oxlocus_tagase.
(6) Hypoxanthine => Xanthine. Reaction R01768 or R01769. No gene is listed for this step.
(7) Xanthine => Urate. Reaction R02103 or R02107. No gene is listed for this step.

Adenine ribonucleotide biosynthesis, IMP => ADP,ATP (module M00049, partly present)
(1) IMP => N6-(1,2-Dicarboxyethyl)-AMP. Reaction R01135. No gene is listed for this step.
(2) N6-(1,2-Dicarboxyethyl)-AMP => AMP. Reaction R01083. No gene is listed for this step.
(3) AMP <=> ADP. ATP + AMP <=> 2 ADP (R00127, EC 2.7.4.3). Catalysed by adenylate kinase: adk (Chls_430).
(4) ADP <=> ATP. ATP + NDP <=> ADP + Nucleoside triphosphate (R00331, EC 2.7.4.6). Catalysed by nucleoside-diphosphate kinase: ndk.

Guanine ribonucleotide biosynthesis, IMP => GDP,GTP (module M00050, partly present)
(1) IMP => Xanthosine 5'-phosphate. Reaction R01130. No gene is listed for this step.
(2) Xanthosine 5'-phosphate => GMP. Reaction R01230 or R01231. No gene is listed for this step.
(3) GMP <=> GDP. ATP + GMP <=> ADP + GDP (R00332, EC 2.7.4.8). Catalysed by guanylate kinase: gmk (Chls_324).
(4) GDP <=> GTP. ATP + GDP <=> ADP + GTP (R00330, EC 2.7.4.6). Catalysed by nucleoside-diphosphate kinase: ndk.

Guanine ribonucleotide degradation, GMP => Urate (module M00959, partly present)
(1) GMP => Guanosine. GMP + H2O <=> Guanosine + Orthophosphate (R01227, EC 3.1.3.5). Catalysed by 5'/3'-nucleotidase: surE.
(2) Guanosine <=> Guanine. Guanosine + Orthophosphate <=> Guanine + alpha-D-Ribose 1-phosphate (R02147, EC 2.4.2.1). Catalysed by purine-nucleoside/S-methyl-5'-thioadenosine phosphorylase / adenosine deaminase: Multicopper_polyphenol_oxlocus_tagase.
(3) Guanine => Xanthine. Reaction R01676. No gene is listed for this step.
(4) Xanthine => Urate. Reaction R02103 or R02107. No gene is listed for this step.

Further reactions
AMP => Adenine. AMP + H2O <=> Adenine + D-Ribose 5-phosphate (R00182, EC 3.2.2.4). Catalysed by AMP nucleosidase: amn (Chls_153).
dGMP => Deoxyguanosine. dGMP + H2O <=> Deoxyguanosine + Orthophosphate (R01968, EC 3.1.3.5). Catalysed by 5'/3'-nucleotidase: surE.
dGMP <=> dGDP. ATP + dGMP <=> ADP + dGDP (R02090, EC 2.7.4.8). Catalysed by guanylate kinase: gmk.
Uracil => UMP. UMP + Diphosphate <=> Uracil + 5-Phospho-alpha-D-ribose 1-diphosphate (R00966, EC 2.4.2.9). Catalysed by uracil phosphoribosyltransferase: Uracil_phosphoribosyltransferase (Chls_894).
UMP => Uridine. UMP + H2O <=> Uridine + Orthophosphate (R00963, EC 3.1.3.5). Catalysed by 5'/3'-nucleotidase: surE.
CMP => Cytidine. CMP + H2O <=> Cytidine + Orthophosphate (R00511, EC 3.1.3.5). Catalysed by 5'/3'-nucleotidase: surE.
CMP <=> CDP. ATP + CMP <=> ADP + CDP (R00512, EC 2.7.4.25). Catalysed by CMP/dCMP kinase: cmk (Chls_793).
dUMP => dUDP. ATP + dUMP <=> ADP + dUDP (R02098, EC 2.7.4.9). Catalysed by dTMP kinase: tmk.
dUMP => Deoxyuridine. dUMP + H2O <=> Deoxyuridine + Orthophosphate (R02102, EC 3.1.3.5). Catalysed by 5'/3'-nucleotidase: surE.
dCMP => Deoxycytidine. dCMP + H2O <=> Deoxycytidine + Orthophosphate (R01664, EC 3.1.3.5). Catalysed by 5'/3'-nucleotidase: surE.
dCMP <=> dCDP. ATP + dCMP <=> ADP + dCDP (R01665, EC 2.7.4.25). Catalysed by CMP/dCMP kinase: cmk.
dCTP => dUTP. dCTP + H2O <=> dUTP + Ammonia (R02325, EC 3.5.4.13). Catalysed by dCTP deaminase: dcd (Chls_333).
dTMP => Thymidine. dTMP + H2O <=> Thymidine + Orthophosphate (R01569, EC 3.1.3.5). Catalysed by 5'/3'-nucleotidase: surE.
dTTP => dTMP. dTTP + H2O <=> dTMP + Diphosphate (R11323, EC 3.6.1.-). Catalysed by nucleoside triphosphate pyrophosphatase: maf (Chls_674).
Adenosine <=> Adenine. Adenosine + Orthophosphate <=> Adenine + alpha-D-Ribose 1-phosphate (R01561, EC 2.4.2.1). Catalysed by purine-nucleoside/S-methyl-5'-thioadenosine phosphorylase / adenosine deaminase: Multicopper_polyphenol_oxlocus_tagase.
Xanthosine 5'-phosphate => Xanthosine. Xanthosine 5'-phosphate + H2O <=> Xanthosine + Orthophosphate (R02719, EC 3.1.3.5). Catalysed by 5'/3'-nucleotidase: surE.
UTP => UMP. UTP + H2O <=> UMP + Diphosphate (R00662, EC 3.6.1.-). Catalysed by nucleoside triphosphate pyrophosphatase: maf.
CTP => CMP. CTP + H2O <=> CMP + Diphosphate (R00515, EC 3.6.1.-). Catalysed by nucleoside triphosphate pyrophosphatase: maf.
XTP => Xanthosine 5'-phosphate. XTP + H2O <=> Xanthosine 5'-phosphate + Diphosphate (R02720, EC 3.6.1.66). Catalysed by XTP/dITP diphosphohydrolase: rdgB (Chls_958).
dIDP <=> dITP. ATP + dIDP <=> ADP + dITP (R03530, EC 2.7.4.6). Catalysed by nucleoside-diphosphate kinase: ndk.
dITP => 2'-Deoxyinosine 5'-phosphate. dITP + H2O <=> 2'-Deoxyinosine 5'-phosphate + Diphosphate (R03531, EC 3.6.1.66). Catalysed by XTP/dITP diphosphohydrolase: rdgB.
2'-Deoxyinosine 5'-phosphate => Deoxyinosine. 2'-Deoxyinosine 5'-phosphate + H2O <=> Deoxyinosine + Orthophosphate (R12958, EC 3.1.3.5). Catalysed by 5'/3'-nucleotidase: surE.
IDP <=> ITP. ATP + IDP <=> ADP + ITP (R00722, EC 2.7.4.6). Catalysed by nucleoside-diphosphate kinase: ndk.
dAMP <=> dADP. ATP + dAMP <=> ADP + dADP (R01547, EC 2.7.4.3). Catalysed by adenylate kinase: adk.
dAMP => Deoxyadenosine. dAMP + H2O <=> Deoxyadenosine + Orthophosphate (R02088, EC 3.1.3.5). Catalysed by 5'/3'-nucleotidase: surE.

Modules complete in this genome
Pyrimidine ribonucleotide biosynthesis, UMP => UDP/UTP,CDP/CTP (M00052)
Deoxyribonucleotide biosynthesis, ADP/GDP/CDP/UDP => dATP/dGTP/dCTP/dUTP (M00053)
